One subsystem of bin1 (pavan-kumar-s/community_modelling), a genome-scale metabolic model of an organism or community that the file does not name: 3 reactions and 9 genes.

reaction | equation | compartment | EC | gene rule | PMID
ATP:D-tagatose-6-phosphate 1-phosphotransferase | ATP + D-Tagatose 6-phosphate → H+ + ADP + D-Tagatose 1,6-biphosphate | cytosol | 2.7.1.11 | NODE_1_169353_170276 or NODE_35_35217_34258 | -
D-tagatose 1,6-bisphosphate D-glyceraldehyde-3-phosphate-lyase (glycerone-phosphate-forming) | D-Tagatose 1,6-biphosphate ⇌ Glycerone-phosphate + Glyceraldehyde3-phosphate | cytosol | 4.1.2.40 | NODE_2_671574_672425 and NODE_2_665088_666362 | -
Lactose 6-phosphate 6-phosphogalactohydrolase | H2O + Lactose-6-phosphate → beta-D-Glucose + 6-Phospho-D-galactose | cytosol | 3.2.1.85 | NODE_1_1331952_1333310 or NODE_1_203934_205316 or NODE_2_120728_122119 or NODE_2_361789_363207 or NODE_32_68366_66906 | -

Genes: NODE_2_671574_672425, NODE_2_665088_666362, NODE_1_169353_170276, NODE_35_35217_34258, NODE_1_1331952_1333310, NODE_1_203934_205316, NODE_2_120728_122119, NODE_2_361789_363207, NODE_32_68366_66906

Subsystem: lactose and galactose degradation I